One subsystem of gapfilled_cpd00345_c0 (C-CoMP-STC/GEM-mit1002), a genome-scale metabolic model of an organism or community that the file does not name: 35 reactions and 18 genes.
The model file names no subsystems; reactions are grouped by the subsystem or pathway that their identifiers have in BiGG, VMH, KEGG or MetaCyc, so a group may be only a fragment of its pathway.

- (R)-3-Hydroxyoctanoyl-[acyl-carrier protein] <-> H2O + (2E)-Octenoyl-[acp] in the cytosol. (3R)-3-Hydroxybutanoyl-[acyl-carrier-protein] hydro-lyase (EC 2.3.1.85, 2.3.1.86, 4.2.1.58), encoded by 1960 or 988.
- NADH + H+ + (2E)-Octenoyl-[acp] -> NAD + Octanoyl-ACP in the cytosol. Octanoyl-[acyl-carrier protein]:malonyl-CoA C-acyltransferase(decarboxylating, oxoacyl- and enoyl-reducing) (EC 1.3.1.9, 2.3.1.86), encoded by 3377.
- Octanoyl-ACP + Malonyl-acyl-carrierprotein- -> CO2 + 3-oxodecanoyl-acp + ACP in the cytosol. Octanoyl-[acyl-carrier protein]:malonyl-[acyl-carrier-protein] C-acyltransferase (decarboxylating) (EC 2.3.1.179, 2.3.1.180, 2.3.1.41), encoded by 2453 or 1666.
- NADP + (R)-3-Hydroxydecanoyl-[acyl-carrier protein] <-> NADPH + H+ + 3-oxodecanoyl-acp in the cytosol. (3R)-3-Hydroxydecanoyl-[acyl-carrier-protein]:NADP+ oxidoreductase (EC 1.1.1.100, 2.3.1.85, 2.3.1.86), encoded by 1664.
- CoA + H+ + hexadecanoyl-acp <-> Palmitoyl-CoA + ACP in the cytosol. [Acyl-carrier-protein] acetyltransferase, encoded by 1663.
- H+ + Malonyl-CoA + ACP <-> CoA + Malonyl-acyl-carrierprotein- in the cytosol. Malonyl-CoA:[acyl-carrier-protein] S-malonyltransferase (EC 2.3.1.39, 2.3.1.85, 2.3.1.86), encoded by 1665 or 1663.
- Butyryl-ACP + Malonyl-acyl-carrierprotein- -> CO2 + 3-Oxohexanoyl-[acp] + ACP in the cytosol. butyryl-[acyl-carrier protein]:malonyl-[acyl-carrier-protein] C-acyltransferase (decarboxylating) (EC 2.3.1.179, 2.3.1.180, 2.3.1.41), encoded by 2453 or 1666.
- NADP + D-3-Hydroxyhexanoyl-[acp] <-> NADPH + 3-Oxohexanoyl-[acp] in the cytosol. (3R)-3-Hydroxyhexanoyl-[acyl-carrier-protein]:NADP+ oxidoreductase (EC 1.1.1.100, 2.3.1.85, 2.3.1.86), encoded by 1664.
- Acetyl-CoA + ACP <-> CoA + Acetyl-ACP in the cytosol. acetyl-CoA:[acyl-carrier-protein] S-acetyltransferase (EC 2.3.1.179, 2.3.1.180, 2.3.1.38), encoded by 1665.
- Malonyl-acyl-carrierprotein- + Acetyl-ACP -> CO2 + Acetoacetyl-ACP + ACP in the cytosol. Acyl-[acyl-carrier-protein]:malonyl-[acyl-carrier-protein] C-acyltransferase (decarboxylating) (EC 2.3.1.179, 2.3.1.180, 2.3.1.41), encoded by 2453 or 1666.
- NADP + (R)-3-Hydroxybutanoyl-[acyl-carrier protein] <-> NADPH + Acetoacetyl-ACP in the cytosol. (3R)-3-Hydroxybutanoyl-[acyl-carrier protein]:NADP+ oxidoreductase (EC 1.1.1.100, 2.3.1.85, 2.3.1.86), encoded by 1664.
- H+ + Hexanoyl-ACP + Malonyl-acyl-carrierprotein- -> CO2 + 3-oxooctanoyl-acp + ACP in the cytosol. hexanoyl-[acyl-carrier protein]:malonyl-[acyl-carrier-protein] C-acyltransferase (decarboxylating) (EC 2.3.1.179, 2.3.1.180, 2.3.1.41), encoded by 2453 or 1666.
- NADP + (R)-3-Hydroxyoctanoyl-[acyl-carrier protein] <-> NADPH + H+ + 3-oxooctanoyl-acp in the cytosol. (3R)-3-Hydroxyoctanoyl-[acyl-carrier-protein]:NADP+ oxidoreductase (EC 1.1.1.100, 2.3.1.85, 2.3.1.86), encoded by 1664.
- Acetyl-CoA + Malonyl-acyl-carrierprotein- -> CoA + CO2 + Acetoacetyl-ACP in the cytosol. FabH (EC 2.3.1.180), encoded by 1662.
- Decanoyl-ACP + Malonyl-acyl-carrierprotein- -> CO2 + 3-oxododecanoyl-acp + ACP in the cytosol. Decanoyl-[acyl-carrier protein]:malonyl-[acyl-carrier-protein] C-acyltransferase (decarboxylating) (EC 2.3.1.179, 2.3.1.180, 2.3.1.41), encoded by 2453 or 1666.
- NADP + D-3-Hydroxydodecanoyl-[acp] <-> NADPH + 3-oxododecanoyl-acp in the cytosol. (3R)-3-Hydroxydodecanoyl-[acyl-carrier-protein]:NADP+ oxidoreductase (EC 1.1.1.100, 2.3.1.85, 2.3.1.86), encoded by 1664.
- Dodecanoyl-ACP + Malonyl-acyl-carrierprotein- -> CO2 + 3-oxotetradecanoyl-acp + ACP in the cytosol. dodecanoyl-[acyl-carrier-protein]:malonyl-[acyl-carrier-protein] C-acyltransferase (decarboxylating) (EC 2.3.1.179, 2.3.1.180, 2.3.1.41), encoded by 2453 or 1666.
- NADP + HMA <-> NADPH + 3-oxotetradecanoyl-acp in the cytosol. (3R)-3-Hydroxytetradecanoyl-[acyl-carrier-protein]:NADP+ oxidoreductase (EC 1.1.1.100, 2.3.1.85, 2.3.1.86), encoded by 1664.
- Myristoyl-ACP + Malonyl-acyl-carrierprotein- -> CO2 + 3-oxohexadecanoyl-acp + ACP in the cytosol. Tetradecanoyl-[acyl-carrier protein]:malonyl-[acyl-carrier-protein] C-acyltransferase (decarboxylating) (EC 2.3.1.179, 2.3.1.180, 2.3.1.41), encoded by 2453 or 1666.
- NADP + R-3-hydroxypalmitoyl-acyl-carrierprotein- <-> NADPH + 3-oxohexadecanoyl-acp in the cytosol. (3R)-3-Hydroxypalmitoyl-[acyl-carrier-protein]:NADP+ oxidoreductase (EC 1.1.1.100, 2.3.1.85, 2.3.1.86), encoded by 1664.
- (R)-3-Hydroxybutanoyl-[acyl-carrier protein] <-> H2O + But-2-enoyl-[acyl-carrier protein] in the cytosol. (3R)-3-Hydroxybutanoyl-[acyl-carrier-protein] hydro-lyase (EC 4.2.1.58), encoded by 988 or 1960.
- NADH + 2 H+ + But-2-enoyl-[acyl-carrier protein] -> NAD + Butyryl-ACP in the cytosol. Butyryl-[acyl-carrier protein]:malonyl-CoA C-acyltransferase(decarboxylating, oxoacyl- and enoyl-reducing) (EC 1.3.1.9, 2.3.1.86), encoded by 3377.
- HMA <-> H2O + (2E)-Tetradecenoyl-[acp] in the cytosol. (3R)-3-Hydroxypalmitoyl-[acyl-carrier-protein] hydro-lyase (EC 2.3.1.85, 2.3.1.86, 4.2.1.59), encoded by 1960.
- NADH + 2 H+ + (2E)-Tetradecenoyl-[acp] -> NAD + Myristoyl-ACP in the cytosol. Tetradecanoyl-[acyl-carrier protein]:malonyl-CoA C-acyltransferase(decarboxylating, oxoacyl- and enoyl-reducing) (EC 1.3.1.9, 2.3.1.86), encoded by 3377.
- D-3-Hydroxyhexanoyl-[acp] <-> H2O + (2E)-Hexenoyl-[acp] in the cytosol. (3R)-3-Hydroxybutanoyl-[acyl-carrier-protein] hydro-lyase (EC 2.3.1.85, 2.3.1.86, 4.2.1.58), encoded by 988 or 1960.
- NADH + H+ + (2E)-Hexenoyl-[acp] -> NAD + Hexanoyl-ACP in the cytosol. Hexanoyl-[acyl-carrier protein]:malonyl-CoA C-acyltransferase(decarboxylating, oxoacyl- and enoyl-reducing) (EC 1.3.1.9, 2.3.1.86), encoded by 3377.
- ATP + CoA + Palmitate -> PPi + AMP + H+ + Palmitoyl-CoA in the cytosol. Palmitate:CoA ligase (AMP-forming) (EC 6.2.1.3), encoded by 2502 or 3251 or 2279 or 2454 or 744 or 2455 or 781.
- D-3-Hydroxydodecanoyl-[acp] <-> H2O + (2E)-Dodecenoyl-[acp] in the cytosol. (3R)-3-Hydroxybutanoyl-[acyl-carrier-protein] hydro-lyase (EC 2.3.1.85, 2.3.1.86, 4.2.1.58), encoded by 988 or 1960.
- NADH + 2 H+ + (2E)-Dodecenoyl-[acp] -> NAD + Dodecanoyl-ACP in the cytosol. Dodecanoyl-[acyl-carrier protein]:malonyl-CoA C-acyltransferase(decarboxylating, oxoacyl- and enoyl-reducing) (EC 1.3.1.9, 2.3.1.86), encoded by 3377.
- ATP + Acetyl-CoA + H2CO3 -> ADP + Phosphate + H+ + Malonyl-CoA in the cytosol. Acetyl-CoA:carbon-dioxide ligase (ADP-forming) (EC 6.4.1.2), encoded by 993 or 2443.
- R-3-hydroxypalmitoyl-acyl-carrierprotein- <-> H2O + (2E)-Hexadecenoyl-[acp] in the cytosol. (3R)-3-Hydroxypalmitoyl-[acyl-carrier-protein] hydro-lyase (EC 2.3.1.85, 2.3.1.86, 4.2.1.61), encoded by 988 or 1960.
- NADH + H+ + (2E)-Hexadecenoyl-[acp] -> NAD + hexadecanoyl-acp in the cytosol. Hexadecanoyl-[acyl-carrier protein]:malonyl-CoA C-acyltransferase(decarboxylating, oxoacyl- and enoyl-reducing) (EC 1.3.1.9, 2.3.1.86), encoded by 3377.
- (R)-3-Hydroxydecanoyl-[acyl-carrier protein] <-> H2O + H+ + (2E)-Decenoyl-[acp] in the cytosol. (3R)-3-Hydroxybutanoyl-[acyl-carrier-protein] hydro-lyase (EC 2.3.1.85, 2.3.1.86, 4.2.1.58), encoded by 1960.
- NADH + 2 H+ + (2E)-Decenoyl-[acp] -> NAD + Decanoyl-ACP in the cytosol. Decanoyl-[acyl-carrier protein]:malonyl-CoA C-acyltransferase(decarboxylating, oxoacyl- and enoyl-reducing) (EC 1.3.1.9, 2.3.1.86), encoded by 3377.
- (2E)-Decenoyl-[acp] <-> cis-3-Decenoyl-[acyl-carrier protein] in the cytosol. decenoyl-[acyl-carrier-protein] delta2-trans-delta3-cis-isomerase (EC 5.3.3.14), encoded by 1960 or 1960.

Genes: 1960, 988, 2453, 1666, 3377, 1662, 1663, 1664, 1665, 2502, 3251, 2279, 2454, 744, 2455, 781, 993, 2443

Subsystem: Fatty acid biosynthesis